# Cardiolipin Biosynthesis CL(14:0/i-15:0/16:0/20:0) (SMP0203306, PW204999)

Organism: Homo sapiens
Category: Metabolite Pathway / Metabolic

## Reactions among these elements
1. Dihydroxyacetone phosphate + NADH => Glycerol 3-phosphate + NAD; enzyme: Glycerol-3-phosphate dehydrogenase [NAD(+)], cytoplasmic (GPD1)
2. Tetradecanoyl-CoA  + Glycerol 3-phosphate => Coenzyme A + LysoPA(14:0/0:0); enzyme: Glycerol-3-phosphate acyltransferase (GPAM), glycerol-3-phosphate acyltransferase

## Proteins
Glycerol-3-phosphate dehydrogenase [NAD(+)], cytoplasmic (GPD1, P21695); 1-Acyl-sn-glycerol-3-phosphate acyltransferase epsilon (AGPAT5, Q9NUQ2); Phosphatidate cytidylyltransferase 2 (CDS2, O95674); CDP-diacylglycerol--glycerol-3-phosphate 3-phosphatidyltransferase, mitochondrial (PGS1, Q32NB8); Phosphatidylglycerophosphatase and protein-tyrosine phosphatase 1 (PTPMT1, Q8WUK0); Cardiolipin synthase (CRLS1, Q9UJA2); Glycerol-3-phosphate acyltransferase

## Genes in the diagram
GPAM

## Metabolites
CDP-DG(16:0/20:0); Coenzyme A; Cytidine monophosphate; Cytidine triphosphate; Dihydroxyacetone phosphate; Glycerol 3-phosphate; Hydrogen Ion; Isopentadecanoyl-CoA; LysoPA(14:0/0:0); NAD; NADH; PA(14:0/i-15:0); PG(16:0/16:0); Phosphate; Pyrophosphate; Tetradecanoyl-CoA ; Water

## Description
Cardiolipin (CL) is an important component of the inner mitochondrial membrane where it constitutes about 20% of the total lipid composition. It is essential for the optimal function of numerous enzymes that are involved in mitochondrial energy metabolism (Wikipedia). Cardiolipin biosynthesis occurs mainly in the mitochondria, but there also exists an alternative synthesis route for CDP-diacylglycerol that takes place in the endoplasmic reticulum. This second route may supplement this pathway. All membrane-localized enzymes are coloured dark green in the image. First, dihydroxyacetone phosphate (or glycerone phosphate) from glycolysis is used by the cytosolic enzyme glycerol-3-phosphate dehydrogenase [NAD(+)] to synthesize sn-glycerol 3-phosphate. Second, the mitochondrial outer membrane enzyme glycerol-3-phosphate acyltransferase esterifies an acyl-group to the sn-1 position of sn-glycerol 3-phosphate to form 1-acyl-sn-glycerol 3-phosphate (lysophosphatidic acid or LPA). Third, the enzyme 1-acyl-sn-glycerol-3-phosphate acyltransferase converts LPA into phosphatidic acid (PA or 1,2-diacyl-sn-glycerol 3-phosphate) by esterifying an acyl-group to the sn-2 position of the glycerol backbone. PA is then transferred to the inner mitochondrial membrane to continue cardiolipin synthesis. Fourth, magnesium-dependent phosphatidate cytidylyltransferase catalyzes the conversion of PA into CDP-diacylglycerol. Fifth, CDP-diacylglycerol--glycerol-3-phosphate 3-phosphatidyltransferase synthesizes phosphatidylglycerophosphate (PGP). Sixth, phosphatidylglycerophosphatase and protein-tyrosine phosphatase dephosphorylates PGP to form phosphatidylglycerol (PG). Last, cardiolipin synthase catalyzes the synthesis of cardiolipin by transferring a phosphatidyl group from a second CDP-diacylglycerol to PG. It requires a divalent metal cation cofactor.

## References
PMID 16678169, PMID 21173190, PMID 22409430, PMID 16460752, PMID 24549054, PMID 7772607, PMID 14702039, PMID 17974005